One subsystem of Helicobacter_pylori_26695_SEED_model (yw595/SEED), a genome-scale metabolic model of Helicobacter pylori 26695: 14 reactions and 4 genes.
The model file names no subsystems; reactions are grouped by the subsystem or pathway that their identifiers have in BiGG, VMH, KEGG or MetaCyc, so a group may be only a fragment of its pathway.

reaction | equation | compartment | EC | gene rule | PMID
trans-4-Hydroxy-L-proline:NAD+ 5-oxidoreductase | NAD + trans-4-Hydroxy-L-proline <=> NADH + H+ + 3-Hydroxy-L-1-pyrroline-5-carboxylate | cytosol | 1.5.1.2 | peg.1145 | -
L-1-Pyrroline-3-hydroxy-5-carboxylate:NAD+ oxidoreductase | 2 H2O + NAD + 3-Hydroxy-L-1-pyrroline-5-carboxylate <=> NADH + H+ + 4-Hydroxy-L-glutamate | cytosol | 1.5.1.12 | peg.55 | -
L-erythro-4-Hydroxyglutamate:NAD+ oxidoreductase | NADH + 2 H+ + 4-Hydroxy-L-glutamate <=> H2O + NAD + L-4-Hydroxyglutamatesemialdehyde | cytosol | 1.5.1.12 | peg.55 | -
L-1-Pyrroline-3-hydroxy-5-carboxylate spontaneous conversion to L-4-Hydroxyglutamate semialdehyde, mitochondrial | L-4-Hydroxyglutamatesemialdehyde => H2O + H+ + 3-Hydroxy-L-1-pyrroline-5-carboxylate | cytosol | - | unknown gene | -
trans-4-Hydroxy-L-proline:NAD+ 5-oxidoreductase | NAD + trans-4-Hydroxy-L-proline <=> NADH + H+ + 3-Hydroxy-L-1-pyrroline-5-carboxylate | cytosol | 1.5.1.2 | peg.1145 | -
Proline dehydrogenase | FAD + L-Proline <=> FADH2 + 1-Pyrroline-5-carboxylate | cytosol | 1.5.99.8 | peg.55 | -
L-Proline:NADP+ 5-oxidoreductase | NADP + L-Proline <=> NADPH + H+ + 1-Pyrroline-5-carboxylate | cytosol | 1.5.1.2 | peg.1145 | -
L-Arginine carboxy-lyase | L-Arginine + H+ => CO2 + Agmatine | cytosol | 4.1.1.19 | peg.418 | -
Agmatine amidinohydrolase | H2O + Agmatine <=> Urea + Putrescine | cytosol | 3.5.3.11 | unknown gene | -
L-Arginine amidinohydrolase | H2O + L-Arginine <=> Ornithine + Urea | cytosol | 3.5.3.1 | peg.1386 | -
L-Ornithine:2-oxo-acid aminotransferase | 2-Oxoglutarate + Ornithine <=> L-Glutamate + L-Glutamate5-semialdehyde | cytosol | 2.6.1.13 | unknown gene | -
L-Glutamate 5-semialdehyde:NAD+ oxidoreductase | H2O + NAD + L-Glutamate5-semialdehyde <=> NADH + L-Glutamate + 2 H+ | cytosol | 1.5.1.12 | peg.55 | -
L-glutamate 5-semialdehyde dehydratase (spontaneous) | L-Glutamate5-semialdehyde => H2O + H+ + 1-Pyrroline-5-carboxylate | cytosol | - | unknown gene | -
Carbamoyl-phosphate:L-ornithine carbamoyltransferase | Ornithine + Carbamoylphosphate <=> Phosphate + 2 H+ + Citrulline | cytosol | 2.1.3.3 | unknown gene | -

Genes: peg.55, peg.1145, peg.418, peg.1386

Subsystem: Arginine and proline metabolism